One subsystem of KBase model GCF_000612685.1, a genome-scale metabolic model of Castellaniella defragrans 65Phen: 7 reactions and 3 genes.
The model file names no subsystems; reactions are grouped by the subsystem or pathway that their identifiers have in BiGG, VMH, KEGG or MetaCyc, so a group may be only a fragment of its pathway.

reaction | equation | compartment | EC | gene rule | PMID
Undecaprenyl-diphosphate phosphohydrolase | H2O + Bactoprenyl diphosphate => Phosphate + 2 H+ + Undecaprenylphosphate | cytosol | 3.6.1.27 | - | -
UDPMurAc(oyl-L-Ala-D-gamma-Glu-L-Lys-D-Ala-D-Ala):undecaprenyl-phosphate phospho-N-acetylmuramoyl-pentapeptide-transferase | Undecaprenylphosphate + UDPMurAc(oyl-L-Ala-D-gamma-Glu-L-Lys-D-Ala-D-Ala) <=> UMP + MurAc(oyl-L-Ala-D-gamma-Glu-L-Lys-D-Ala-D-Ala)-diphospho- undecaprenol | cytosol | 2.7.8.13 | BN940_RS16175 | -
UDP-N-acetylmuramoyl-L-alanyl-gamma-D-glutamyl-meso-2,6-diaminopimeloyl-D-alanyl-D-alanine:undecaprenyl-phosphate phospho-N-acetylmuramoyl-pentapeptide-transferase | Undecaprenylphosphate + UDP-N-acetylmuramoyl-L-alanyl-D-glutamyl-6-carboxy-L-lysyl-D-alanyl- D-alanine <=> UMP + Undecaprenyl-diphospho-N-acetylmuramoyl-L-alanyl-D-glutamyl-meso-2-6-diaminopimeloyl-D-alanyl-D-alanine | cytosol | 2.7.8.13 | BN940_RS16175 | -
UDP-N-acetyl-D-glucosamine:undecaprenyl-diphospho-N-acetylmuramoyl-L-alanyl-gamma-D-glutamyl-meso-2,6-diaminopimeloyl-D-alanyl-D-alanine 4-beta-N-acetylglucosaminlytransferase | UDP-N-acetylglucosamine + Undecaprenyl-diphospho-N-acetylmuramoyl-L-alanyl-D-glutamyl-meso-2-6-diaminopimeloyl-D-alanyl-D-alanine <=> UDP + Undecaprenyl-diphospho-N-acetylmuramoyl--N-acetylglucosamine-L-ala-D-glu-meso-2-6-diaminopimeloyl-D-ala-D-ala | cytosol | 2.4.1.227 | BN940_RS16160 | -
Undecaprenyl-diphospho-N-acetylmuramoyl-(N-acetylglucosamine)- | ATP + NH3 + Undecaprenyl-diphospho-N-acetylmuramoyl--N-acetylglucosamine-L-ala-D-glu-meso-2-6-diaminopimeloyl-D-ala-D-ala => ADP + Phosphate + H+ + Undecaprenyl-diphospho-N-acetylmuramoyl-(N-acetylglucosamine)-L-alanyl-D-glutaminyl-meso-2,6-diaminopimeloyl-D-alanyl-D-alanine | cytosol | 6.3.1.2 | BN940_RS10090 | -
UDP-N-acetyl-D-glucosamine:N-acetyl-alpha-D-muramyl(oyl-L-Ala-gamma-D-Glu-L-Lys-D-Ala-D-Ala)-diphosphoundecaprenol 4-beta-N-acetylglucosaminlytransferase | UDP-N-acetylglucosamine + MurAc(oyl-L-Ala-D-gamma-Glu-L-Lys-D-Ala-D-Ala)-diphospho- undecaprenol <=> UDP + Undecaprenyl-diphospho-N-acetylmuramoyl-(N-acetylglucosamine)-L-alanyl-gamma-D-glutamyl-L-lysyl-D-alanyl-D-alanine | cytosol | 2.4.1.227 | BN940_RS16160 | -
Undecaprenyl-diphospho-N-acetylmuramoyl-(N-acetylglucosamine)-L-alanyl-gamma-D-glutamyl-L-lysyl-D-alanyl-D-alanine:ammonia ligase (ADP-forming) | ATP + NH3 + Undecaprenyl-diphospho-N-acetylmuramoyl-(N-acetylglucosamine)-L-alanyl-gamma-D-glutamyl-L-lysyl-D-alanyl-D-alanine => ADP + Phosphate + H+ + Undecaprenyl-diphospho-N-acetylmuramoyl-(N-acetylglucosamine)-L-alanyl-D-isoglutaminyl-L-lysyl-D-alanyl-D-alanine | cytosol | 6.3.5.- | BN940_RS10090 | -

Subsystem: Peptidoglycan biosynthesis